Pathway: Degradation of flavonoids - Bifidobacterium breve 12L
KEGG pathway bbre00946
Organism: Bifidobacterium breve 12L (Prokaryotes > Bacteria > Actinomycetota > Bifidobacterium)
The steps and any description are KEGG's general ones. This genome's genes are matched to them by orthology.
Class: Metabolism > Biosynthesis of other secondary metabolites

Flavonoids are polyphenolic compounds with the C6-C3-C6 skeleton structure. Natural flavonoids, including their O-glycoside and C-glycoside forms, are synthesized as plant secondary metabolites and thus ubiquitously found in foods of plant origin. Because of the potential health benefits of dietary flavonoids, there has been much interest in characterizing the involvement of gut microbiome and identifying key metabolites and their interactions. For example, equol metabolized from soy products is known to have estrogenic activity.

Reactions:
  Daidzin => Daidzein. Daidzin + H2O <=> Daidzein + beta-D-Glucose (R13051, EC 3.2.1.21). Catalysed by beta-glucosidase: B12L_1362, B12L_1367; beta-glucosidase: B12L_1589.
  Genistin => Genistein. Genistin + H2O <=> Genistein + beta-D-Glucose (R13052, EC 3.2.1.21). Catalysed by beta-glucosidase: B12L_1362, B12L_1367; beta-glucosidase: B12L_1589.
  Isoquercitrin => Quercetin. Isoquercitrin + H2O <=> Quercetin + beta-D-Glucose (R13065, EC 3.2.1.21). Catalysed by beta-glucosidase: B12L_1362, B12L_1367; beta-glucosidase: B12L_1589.
  Naringenin 7-O-beta-D-glucoside => Naringenin. Naringenin 7-O-beta-D-glucoside + H2O <=> Naringenin + beta-D-Glucose (R13081, EC 3.2.1.21). Catalysed by beta-glucosidase: B12L_1362, B12L_1367; beta-glucosidase: B12L_1589.
